1639133.19 (emmamglass/ProbioticsAndWomensHealth): Valine, leucine and isoleucine degradation
Organism: Citrobacter portucalensis
17 reactions and 14 genes.
The model file names no subsystems; reactions are grouped by the subsystem or pathway that their identifiers have in BiGG, VMH, KEGG or MetaCyc, so a group may be only a fragment of its pathway.
Identifiers like cpot:FOB25_15670 are KEGG genes, often of other species, which seem to stand in for this genome's matching genes.

reaction | equation | compartment | EC | gene rule | PMID
rxn20202_c: (R)-Methylmalonyl-Coa Coa-Carbonylmutase | L-methylmalonyl-CoA <=> Succinyl-CoA | cytosol | 5.4.99.2 | cpot:FOB25_15670 | -
rxn02926_c: L-3-Amino-isobutanoate:2-oxoglutarate aminotransferase | L-3-Amino-isobutyrate + 2-Oxoglutarate <=> 3-Oxo-2-methylpropanoate + L-Glutamate | cytosol | 2.6.1.22 | cpot:FOB25_16980 | -
rxn38055_c: Valine Transaminase | 2-Oxoglutarate + L-Valine <=> L-Glutamate + 3-Methyl-2-oxobutanoate | cytosol | 2.6.1.42, 2.6.1.6 | cfd:CFNIH1_04005 | -
rxn38053_c: Isoleucine Transaminase | L-Isoleucine + 2-Oxoglutarate <=> L-Glutamate + 3MOP | cytosol | 2.6.1.42 | cfd:CFNIH1_04005 | -
rxn38054_c: BRANCHED-CHAINAMINOTRANSFERLEU-RXN | L-Leucine + 2-Oxoglutarate <=> L-Glutamate + 4MOP | cytosol | 2.6.1.42, 2.6.1.6, 2.6.1.67 | cfd:CFNIH1_04005 | -
rxn35554_c: 3-methyl-2-oxobutanoate dehydrogenase, 4-Methyl-2-oxopentanoate transforming | TPP + 4MOP + H+ <=> 3-Methyl-1-hydroxybutyl-TPP + CO2 | cytosol | 1.2.4.4 | sta:STHERM_c19760 | -
rxn35553_c: 3-methyl-2-oxobutanoate dehydrogenase, 3-Methyl-2-oxopentanoate transforming | 3MOP + TPP + H+ <=> 2-Methyl-1-hydroxybutyl-TPP + CO2 | cytosol | 1.2.4.4 | sta:STHERM_c19760 | -
rxn35549_c: 3-methyl-2-oxobutanoate dehydrogenase | TPP + H+ + 3-Methyl-2-oxobutanoate <=> CO2 + 2-Methyl-1-hydroxypropyl-TPP | cytosol | 1.2.4.4 | sta:STHERM_c19760 | -
rxn35551_c: 3-methyl-2-oxobutanoate dehydrogenase, 2-Methyl-1-hydroxypropyl-ThPP transforming | 2-Methyl-1-hydroxypropyl-TPP + Lipoamide <=> TPP + S-(2-Methylpropionyl)-dihydrolipoamide | cytosol | 1.2.4.4 | sta:STHERM_c19760 | -
rxn35544_c: 3-Hydroxy-2-methylpropanoate:NAD+ oxidoreductase | (2R)-3-hydroxy-2-methylpropanoate + NAD <=> NADH + H+ + (2S)-2-methyl-3-oxopropanoate | cytosol | 1.1.1.31, 1.1.1.35 | agg:C1N71_08175 or cpot:FOB25_10780 or cpot:FOB25_18625 | -
rxn35548_c: Methylmalonate-Semialdehyde Dehydrogenase (Acylating) | (2S)-2-methyl-3-oxopropanoate + NAD + CoA <=> NADH + CO2 + Propionyl-CoA | cytosol | 1.2.1.27 | cpot:FOB25_17205 | -
rxn33120_c: Acetyl-Coa C-Acyltransferase | 2-Methylacetoacetyl-CoA + CoA <=> Acetyl-CoA + Propionyl-CoA | cytosol | 2.3.1.16, 2.3.1.9 | cpot:FOB25_18620 or cpot:FOB25_10785 | -
rxn27956_c: Isovaleryl-Coa Dehydrogenase | Isovaleryl-CoA + FAD <=> FADH2 + Dimethylacryloyl-CoA | cytosol | 1.3.8.4, 1.3.99.10, 1.3.99.3 | rpy:Y013_03385 or msa:Mycsm_04532 | -
rxn35541_c: Enoyl-Coa Hydratase, 3-Hydroxyisovaleryl-Coa Forming | H2O + Dimethylacryloyl-CoA <=> 3-Hydroxyisovaleryl-CoA | cytosol | 4.2.1.17 | cpot:FOB25_01995 or dex:HWD60_13890 or cpot:FOB25_10780 or cpot:FOB25_18625 | -
rxn02949_c: (S)-3-Hydroxyisobutyryl-CoA hydro-lyase | Methacrylyl-CoA + H2O <=> (S)-3-Hydroxyisobutyryl-CoA | cytosol | 4.2.1.17 | cpot:FOB25_01995 or dex:HWD60_13890 or cpot:FOB25_10780 or cpot:FOB25_18625 | -
rxn37861_c: Unsaturated Acyl-Coa Hydratase | 2-methyl-3-hydroxy-butyryl-CoA <=> Tiglyl-CoA + H2O | cytosol | 4.2.1.17 | cpot:FOB25_01995 or dex:HWD60_13890 or cpot:FOB25_10780 or cpot:FOB25_18625 | -
rxn35545_c: (2S,3S)-3-hydroxy-2-methylbutanoyl-CoA:NAD+ oxidoreductase | NAD + 2-methyl-3-hydroxy-butyryl-CoA <=> NADH + H+ + 2-Methylacetoacetyl-CoA | cytosol | 1.1.1.178, 1.1.1.35 | cpot:FOB25_10780 or cpot:FOB25_18625 | -

Genes: sta:STHERM_c19760, cpot:FOB25_15670, cpot:FOB25_18620, cpot:FOB25_10785, cpot:FOB25_16980, cpot:FOB25_17205, agg:C1N71_08175, cpot:FOB25_10780, cpot:FOB25_18625, rpy:Y013_03385, msa:Mycsm_04532, cpot:FOB25_01995, dex:HWD60_13890, cfd:CFNIH1_04005